Pyruvate metabolism in Bacteroides faecis MAJ27
Subsystem of AGORA2 Bacteroides faecis MAJ27, a genome-scale metabolic model of Bacteroides faecis MAJ27, version 2.01. It holds 16 reactions and 20 genes.

1. alcohol dehydrogenase (glycerol) (ALCD19), EC 1.1.1.1
   D-Glyceraldehyde + H+ + NADH <=> Glycerol + NAD+  (cytosol)
   Genes: g.23927.CDS.1180 or g.23927.CDS.1596
   MetaNetX MNXR68334

2. alcohol dehydrogenase (butanol) (ALCD4), EC 1.1.1.-
   butanol + NAD+ <=> Butanal + H+ + NADH  (cytosol)
   Genes: g.23927.CDS.4298 and unknown gene
   MetaNetX MNXR15352

3. D-Lactate dehydrogenase irreversible (D_LACD), EC 1.1.2.4, 1.1.2.5
   2 Ferricytochrome c + D-lactate => 2 Ferrocytochrome C + 2 H+ + Pyruvate  (cytosol)
   Genes: g.23927.CDS.4458
   MetaNetX MNXR68632

4. D-Lactate Dehydrogenase (LDH_D), EC 1.1.1.28
   D-lactate + NAD+ <=> H+ + NADH + Pyruvate  (cytosol)
   Genes: g.23927.CDS.4458 or g.23927.CDS.4458
   Rhea 16372; KEGG R00704; MetaNetX MNXR101037

5. pyruvate formate lyase (PFL), EC 2.3.1.54
   CoA + Pyruvate => Acetyl-CoA + Formate  (cytosol)
   Genes: g.23927.CDS.1984 or (g.23927.CDS.2746 or g.23927.CDS.3608)
   MetaNetX MNXR4175

6. Acetyl-CoA:carbon-dioxide ligase (ADP-forming) (ACCOACL), EC 6.4.1.2
   Acetyl-CoA + Carboxybiotin-carboxyl-carrier protein => Holocarboxylase (biotin covalent bound to Lys residue of apoC) + Malonyl-CoA  (cytosol)
   Genes: (g.23927.CDS.3090 or g.23927.CDS.4320) and (g.23927.CDS.4320 or g.23927.CDS.3090)
   MetaNetX MNXR48676

7. Pyruvate-flavodoxin oxidoreductase (EC 1.2.7.-) (POR4), EC 1.2.7.1
   Acetyl-CoA + CO2 + Reduced ferredoxin <=> CoA + Oxidized ferredoxin + H+ + Pyruvate  (cytosol)
   Genes: g.23927.CDS.4344
   MetaNetX MNXR84837

8. pyruvate oxidase (POX), EC 1.2.2.2
   H2O + Pyruvate + Ubiquinone-8 => Acetate + CO2 + Ubiquinol-8  (cytosol)
   Genes: g.23927.CDS.4679
   MetaNetX MNXR55841

9. acetate kinase (ACKr), EC 2.7.2.1
   Acetate + ATP <=> Acetyl phosphate + ADP  (cytosol)
   Genes: g.23927.CDS.1687
   MetaNetX MNXR390

10. phosphotransacetylase (PTAr), EC 2.3.1.8
   Acetyl-CoA + phosphate <=> Acetyl phosphate + CoA  (cytosol)
   Genes: g.23927.CDS.1119
   MetaNetX MNXR4502

11. S lactate acetaldehyde lyase formate forming (LACL)
   L-lactate => Acetaldehyde + Formate  (cytosol)
   Genes: g.23927.CDS.1407 or g.23927.CDS.609

12. Lactaldehyde reductase (glycolaldehyde) (LCAR2)
   glycolaldehyde + H+ + NADH <=> 1,2-Ethanediol + NAD+  (cytosol)
   Genes: g.23927.CDS.1510
   MetaNetX MNXR14888

13. D-lactate dehydrogenase (LDH_D2), EC 1.1.2.4
   D-lactate + Ubiquinone-8 => Pyruvate + Ubiquinol-8  (cytosol)
   Genes: g.23927.CDS.4458
   MetaNetX MNXR69308

14. Malic Enzyme (NADP) (ME2), EC 1.1.1.40
   L-malate + NADP+ => CO2 + NADPH + Pyruvate  (cytosol)
   Genes: g.23927.CDS.4560
   Rhea 18256; KEGG R00216; MetaNetX MNXR101443

15. Methylglyoxal Synthase (MGSA), EC 4.2.3.3
   Dihydroxyacetone phosphate => methylglyoxal + phosphate  (cytosol)
   Genes: g.23927.CDS.4347 or g.23927.CDS.2129
   Rhea 17940; KEGG R01016; MetaNetX MNXR101551

16. Lactoylglutathione Lyase (LGTHL), EC 4.4.1.5
   Reduced glutathione + methylglyoxal => (R)-S-lactoylglutathionate(1-)  (cytosol)
   Genes: g.23927.CDS.4421
   Rhea 19072; KEGG R02530; MetaNetX MNXR100355

Genes: g.23927.CDS.3090, g.23927.CDS.4320, g.23927.CDS.1687, g.23927.CDS.1180, g.23927.CDS.1596, g.23927.CDS.4298, g.23927.CDS.4458, g.23927.CDS.1407, g.23927.CDS.609, g.23927.CDS.1510, g.23927.CDS.4421, g.23927.CDS.4560, g.23927.CDS.4347, g.23927.CDS.2129, g.23927.CDS.1984, g.23927.CDS.2746, g.23927.CDS.3608, g.23927.CDS.4344, g.23927.CDS.4679, g.23927.CDS.1119